A KEGG organism pathway
Organism: Bibersteinia trehalosi USDA-ARS-USMARC-188 (Prokaryotes > Bacteria > other Gammaproteobacteria > Bibersteinia)
The steps and any description are KEGG's general ones. This genome's genes are matched to them by orthology.

[Reactions]
- Sulfite => Hydrogen sulfide. Hydrogen sulfide + 3 NADP+ + 3 H2O <=> Sulfite + 3 NADPH + 3 H+ (R00858, EC 1.8.1.2). Catalysed by sulfite reductase (NADPH) flavoprotein alpha-component: F542_9100.
- Hydrogen sulfide => L-Cysteine. O-Acetyl-L-serine + Hydrogen sulfide <=> L-Cysteine + Acetate (R00897, EC 2.5.1.47). Catalysed by cysteine synthase: F542_17800.
- Links Tetrathionate and Thiosulfate. Tetrathionate + 2 e- <=> 2 Thiosulfate (R10150). Catalysed by tetrathionate reductase subunit A: F542_14130; tetrathionate reductase subunit B: F542_14170; tetrathionate reductase subunit C: F542_14160.

This pathway is Sulfur cycle - Bibersteinia trehalosi USDA-ARS-USMARC-188.
KEGG pathway btre01320
Class: Pathway map

[Modules complete in this genome]
- Cysteine biosynthesis, serine => cysteine (M00021)
